ModelinRefCondition_peptido_syn (SystemsBioinformatics/cbmpy): Methylglyoxal Metabolism
Organism: an organism or community that the file does not name
3 reactions.
The model file names no subsystems; reactions are grouped by the subsystem or pathway that their identifiers have in BiGG, VMH, KEGG or MetaCyc, so a group may be only a fragment of its pathway.

- Dihydroxyacetone phosphate -> Phosphate + Methylglyoxal in the cytosol. methylglyoxal synthase (EC 4.2.3.3), no gene assigned.
- Reduced glutathione + Methylglyoxal <-> (R)-S-Lactoylglutathione in the cytosol. lactoylglutathione lyase (EC 4.4.1.5), no gene assigned.
- H2O + (R)-S-Lactoylglutathione -> H+ + Reduced glutathione + D-Lactate in the cytosol. hydroxyacylglutathione hydrolase (EC 3.1.2.6), no gene assigned.